A KEGG organism pathway
Organism: Achromobacter deleyi (Prokaryotes > Bacteria > Betaproteobacteria > Achromobacter) (part 1 of 2)
Projected from a reference pathway through KEGG orthologs, so not all of it need apply to this organism.

Reaction sequence 1
(1) L-Glutamate => L-Glutamyl-tRNA(Glu). tRNA(Glu) + L-Glutamate + ATP <=> L-Glutamyl-tRNA(Glu) + Diphosphate + AMP (R05578, EC 6.1.1.17). Catalysed by glutamyl-tRNA synthetase: HLG70_18860.
(2) L-Glutamyl-tRNA(Glu) => (S)-4-Amino-5-oxopentanoate. L-Glutamyl-tRNA(Glu) + NADPH + H+ <=> (S)-4-Amino-5-oxopentanoate + tRNA(Glu) + NADP+ (R04109, EC 1.2.1.70). Catalysed by glutamyl-tRNA reductase: HLG70_23785.
(3) (S)-4-Amino-5-oxopentanoate => 5-Aminolevulinate. 5-Aminolevulinate <=> (S)-4-Amino-5-oxopentanoate (R02272, EC 5.4.3.8). Catalysed by glutamate-1-semialdehyde 2,1-aminomutase: hemL (HLG70_19090).
(4) 5-Aminolevulinate => Porphobilinogen. 2 5-Aminolevulinate <=> Porphobilinogen + 2 H2O (R00036, EC 4.2.1.24). Catalysed by porphobilinogen synthase: hemB (HLG70_22215).
(5) Porphobilinogen => Hydroxymethylbilane. 4 Porphobilinogen + H2O <=> Hydroxymethylbilane + 4 Ammonia (R00084, EC 2.5.1.61). Catalysed by hydroxymethylbilane synthase: hemC (HLG70_13700).
(6) Hydroxymethylbilane => Uroporphyrinogen III. Hydroxymethylbilane <=> Uroporphyrinogen III + H2O (R03165, EC 4.2.1.75). Catalysed by uroporphyrinogen-III synthase: HLG70_13695.
(7) Uroporphyrinogen III => Coproporphyrinogen III. Uroporphyrinogen III <=> Coproporphyrinogen III + 4 CO2 (R03197, EC 4.1.1.37). Catalysed by uroporphyrinogen decarboxylase: hemE (HLG70_19830).
(8) Coproporphyrinogen III => Protoporphyrinogen IX. Coproporphyrinogen III + Oxygen <=> Protoporphyrinogen IX + 2 CO2 + 2 H2O (R03220, EC 1.3.3.3). Catalysed by coproporphyrinogen III oxidase: hemF (HLG70_12910). Alternatively: Coproporphyrinogen III + 2 S-Adenosyl-L-methionine <=> Protoporphyrinogen IX + 2 CO2 + 2 L-Methionine + 2 5'-Deoxyadenosine (R06895, EC 1.3.98.3). Catalysed by oxygen-independent coproporphyrinogen III oxidase: hemN (HLG70_12095).
(9) Protoporphyrinogen IX => Protoporphyrin. Protoporphyrinogen IX + 3 Acceptor <=> Protoporphyrin + 3 Reduced acceptor (R12605, EC 1.3.99.-). Catalysed by protoporphyrinogen IX oxidase: HLG70_02575, HLG70_14770.
(10) Protoporphyrin => Heme. Protoporphyrin + Fe2+ <=> Heme + 2 H+ (R00310, EC 4.98.1.1). Catalysed by protoporphyrin/coproporphyrin ferrochelatase: HLG70_16705.

Reaction sequence 2
(1) Malonyl-[acyl-carrier protein] => Malonyl-[acp] methyl ester. S-Adenosyl-L-methionine + Malonyl-[acyl-carrier protein] <=> S-Adenosyl-L-homocysteine + Malonyl-[acp] methyl ester (R09543, EC 2.1.1.197). Catalysed by malonyl-CoA O-methyltransferase: HLG70_23465.
(2) Malonyl-[acp] methyl ester => 3-Ketoglutaryl-[acp] methyl ester. Malonyl-[acp] methyl ester + Malonyl-[acyl-carrier protein] <=> 3-Ketoglutaryl-[acp] methyl ester + CO2 + Acyl-carrier protein (R10115, EC 2.3.1.179). Catalysed by 3-oxoacyl-[acyl-carrier-protein] synthase II: fabF (HLG70_15135), HLG70_29075.
(3) 3-Ketoglutaryl-[acp] methyl ester => 3-Hydroxyglutaryl-[acp] methyl ester. 3-Ketoglutaryl-[acp] methyl ester + NADPH + H+ <=> 3-Hydroxyglutaryl-[acp] methyl ester + NADP+ (R10116, EC 1.1.1.100). Catalysed by 3-oxoacyl-[acyl-carrier protein] reductase: HLG70_00405, HLG70_00710, HLG70_03100, HLG70_07740, HLG70_08680, HLG70_10895, HLG70_11355, fabG (HLG70_15145), HLG70_17620, HLG70_17845, HLG70_23935, HLG70_24045, HLG70_25280, HLG70_26800, HLG70_26810, HLG70_26815, HLG70_27335, HLG70_29260.
(4) 3-Hydroxyglutaryl-[acp] methyl ester => Enoylglutaryl-[acp] methyl ester. 3-Hydroxyglutaryl-[acp] methyl ester <=> Enoylglutaryl-[acp] methyl ester + H2O (R10117, EC 4.2.1.59). Catalysed by 3-hydroxyacyl-[acyl-carrier-protein] dehydratase: fabZ (HLG70_09940).
(5) Enoylglutaryl-[acp] methyl ester => Glutaryl-[acp] methyl ester. Enoylglutaryl-[acp] methyl ester + NADPH + H+ <=> Glutaryl-[acp] methyl ester + NADP+ (R10118, EC 1.3.1.10). Catalysed by enoyl-[acyl-carrier protein] reductase I: fabI (HLG70_18395), fabI (HLG70_28245).
(6) Glutaryl-[acp] methyl ester => 3-Ketopimeloyl-[acp] methyl ester. Glutaryl-[acp] methyl ester + Malonyl-[acyl-carrier protein] <=> 3-Ketopimeloyl-[acp] methyl ester + CO2 + Acyl-carrier protein (R10119, EC 2.3.1.179). Catalysed by 3-oxoacyl-[acyl-carrier-protein] synthase II: fabF, HLG70_29075.
(7) 3-Ketopimeloyl-[acp] methyl ester => 3-Hydroxypimeloyl-[acp] methyl ester. 3-Ketopimeloyl-[acp] methyl ester + NADPH + H+ <=> 3-Hydroxypimeloyl-[acp] methyl ester + NADP+ (R10120, EC 1.1.1.100). Catalysed by 3-oxoacyl-[acyl-carrier protein] reductase: HLG70_00405, HLG70_00710, HLG70_03100, HLG70_07740, HLG70_08680, HLG70_10895, HLG70_11355, fabG, HLG70_17620, HLG70_17845, HLG70_23935, HLG70_24045, HLG70_25280, HLG70_26800, HLG70_26810, HLG70_26815, HLG70_27335, HLG70_29260.
(8) 3-Hydroxypimeloyl-[acp] methyl ester => Enoylpimeloyl-[acp] methyl ester. 3-Hydroxypimeloyl-[acp] methyl ester <=> Enoylpimeloyl-[acp] methyl ester + H2O (R10121, EC 4.2.1.59). Catalysed by 3-hydroxyacyl-[acyl-carrier-protein] dehydratase: fabZ.
(9) Enoylpimeloyl-[acp] methyl ester => Pimeloyl-[acyl-carrier protein] methyl ester. Enoylpimeloyl-[acp] methyl ester + NADPH + H+ <=> Pimeloyl-[acyl-carrier protein] methyl ester + NADP+ (R10122, EC 1.3.1.10). Catalysed by enoyl-[acyl-carrier protein] reductase I: fabI.
(10) Pimeloyl-[acyl-carrier protein] methyl ester => Pimeloyl-[acyl-carrier protein]. Pimeloyl-[acyl-carrier protein] methyl ester + H2O <=> Pimeloyl-[acyl-carrier protein] + Methanol (R09725, EC 3.1.1.85). Catalysed by pimeloyl-[acyl-carrier protein] methyl ester esterase: HLG70_02330.

Reaction sequence 3
(1) Chorismate <=> 4-Hydroxybenzoate. 4-Hydroxybenzoate + Pyruvate <=> Chorismate (R01302, EC 4.1.3.40). Catalysed by chorismate lyase: HLG70_10495.
(2) 4-Hydroxybenzoate + all-trans-Polyprenyl diphosphate => 4-Hydroxy-3-polyprenylbenzoate. all-trans-Polyprenyl diphosphate + 4-Hydroxybenzoate <=> 4-Hydroxy-3-polyprenylbenzoate + Diphosphate (R05000, EC 2.5.1.39). Catalysed by 4-hydroxybenzoate polyprenyltransferase: ubiA (HLG70_22355).
(3) 4-Hydroxy-3-polyprenylbenzoate => 2-Polyprenylphenol. 2-Polyprenylphenol + CO2 <=> 4-Hydroxy-3-polyprenylbenzoate (R04985, EC 4.1.1.98). Catalysed by 4-hydroxy-3-polyprenylbenzoate decarboxylase: HLG70_28185; flavin prenyltransferase: HLG70_23805.
(4) 2-Polyprenylphenol => 2-Polyprenyl-6-hydroxyphenol. 2-Polyprenylphenol + NADPH + H+ + Oxygen <=> 2-Polyprenyl-6-hydroxyphenol + NADP+ + H2O (R08768, EC 1.14.13.240). Catalysed by 2-polyprenylphenol 6-hydroxylase: HLG70_19955.
(5) 2-Polyprenyl-6-hydroxyphenol => 2-Polyprenyl-6-methoxyphenol. 2-Polyprenyl-6-hydroxyphenol + S-Adenosyl-L-methionine <=> 2-Polyprenyl-6-methoxyphenol + S-Adenosyl-L-homocysteine (R08769, EC 2.1.1.222). Catalysed by 2-polyprenyl-6-hydroxyphenyl methylase / 3-demethylubiquinone-9 3-methyltransferase: ubiG (HLG70_14430).
(6) 2-Polyprenyl-6-methoxyphenol => 2-Methoxy-6-all-trans-polyprenyl-1,4-benzoquinol. 2-Polyprenyl-6-methoxyphenol + Oxygen <=> 2-Methoxy-6-all-trans-polyprenyl-1,4-benzoquinol + H2O (R12658, EC 1.14.13.-). Catalysed by 2-octaprenyl-6-methoxyphenol hydroxylase: HLG70_16915.
(7) 2-Methoxy-6-all-trans-polyprenyl-1,4-benzoquinol => 5-Methoxy-2-methyl-3-(all-trans-polyprenyl)benzene-1,4-diol. S-Adenosyl-L-methionine + 2-Methoxy-6-all-trans-polyprenyl-1,4-benzoquinol <=> S-Adenosyl-L-homocysteine + 5-Methoxy-2-methyl-3-(all-trans-polyprenyl)benzene-1,4-diol (R09737, EC 2.1.1.201). Catalysed by demethylmenaquinone methyltransferase / 2-methoxy-6-polyprenyl-1,4-benzoquinol methylase: ubiE (HLG70_19480).
(8) 5-Methoxy-2-methyl-3-(all-trans-polyprenyl)benzene-1,4-diol => 3-Demethylubiquinol. 5-Methoxy-2-methyl-3-(all-trans-polyprenyl)benzene-1,4-diol + Reduced acceptor + Oxygen <=> 3-Demethylubiquinol + Acceptor + H2O (R12067, EC 1.14.99.60). Catalysed by 3-demethoxyubiquinol 3-hydroxylase: coq7 (HLG70_25860).
(9) 3-Demethylubiquinol => Ubiquinol. S-Adenosyl-L-methionine + 3-Demethylubiquinol <=> S-Adenosyl-L-homocysteine + Ubiquinol (R12657, EC 2.1.1.64). Catalysed by 2-polyprenyl-6-hydroxyphenyl methylase / 3-demethylubiquinone-9 3-methyltransferase: ubiG.

Reaction sequence 4
(1) L-Glutamyl-tRNA(Glu) => (S)-4-Amino-5-oxopentanoate. Reaction R04109 (HLG70_23785), as in step 2 of reaction sequence 1.
(2) (S)-4-Amino-5-oxopentanoate => 5-Aminolevulinate. Reaction R02272 (hemL), as in step 3 of reaction sequence 1.
(3) 5-Aminolevulinate => Porphobilinogen. Reaction R00036 (hemB), as in step 4 of reaction sequence 1.
(4) Porphobilinogen => Hydroxymethylbilane. Reaction R00084 (hemC), as in step 5 of reaction sequence 1.
(5) Hydroxymethylbilane => Uroporphyrinogen III. Reaction R03165 (HLG70_13695), as in step 6 of reaction sequence 1.
(6) Uroporphyrinogen III => Precorrin 2. 2 S-Adenosyl-L-methionine + Uroporphyrinogen III <=> 2 S-Adenosyl-L-homocysteine + Precorrin 2 (R03194, EC 2.1.1.107). Catalysed by uroporphyrin-III C-methyltransferase / precorrin-2 dehydrogenase / sirohydrochlorin ferrochelatase: cysG (HLG70_28130); uroporphyrin-III C-methyltransferase: cobA (HLG70_04150); uroporphyrin-III C-methyltransferase: HLG70_13690.
(7) Precorrin 2 => Sirohydrochlorin. Precorrin 2 + NAD+ <=> Sirohydrochlorin + NADH + H+ (R03947, EC 1.3.1.76). Catalysed by uroporphyrin-III C-methyltransferase / precorrin-2 dehydrogenase / sirohydrochlorin ferrochelatase: cysG.
(8) Sirohydrochlorin => Siroheme. Siroheme + 2 H+ <=> Fe2+ + Sirohydrochlorin (R02864, EC 4.99.1.4). Catalysed by uroporphyrin-III C-methyltransferase / precorrin-2 dehydrogenase / sirohydrochlorin ferrochelatase: cysG.

Reaction sequence 5
(1) Chorismate <=> 4-Hydroxybenzoate. Reaction R01302 (HLG70_10495), as in step 1 of reaction sequence 3.
(2) 4-Hydroxybenzoate + all-trans-Polyprenyl diphosphate => 4-Hydroxy-3-polyprenylbenzoate. Reaction R05000 (ubiA), as in step 2 of reaction sequence 3.
(3) 4-Hydroxy-3-polyprenylbenzoate => 2-Polyprenylphenol. Reaction R04985 (HLG70_28185, HLG70_23805), as in step 3 of reaction sequence 3.
(4) 2-Polyprenylphenol => 2-Polyprenyl-6-hydroxyphenol. 2-Polyprenylphenol + Prephenate + Acceptor <=> 2-Polyprenyl-6-hydroxyphenol + Phenylpyruvate + CO2 + Reduced acceptor (R13439, EC 1.97.1.15). Catalysed by 2-(all-trans-polyprenyl)phenol 6-hydroxylase (prephenate) UbiU: HLG70_09060; 2-(all-trans-polyprenyl)phenol 6-hydroxylase (prephenate) UbiV: HLG70_09055.
(5) 2-Polyprenyl-6-hydroxyphenol => 2-Polyprenyl-6-methoxyphenol. Reaction R08769 (ubiG), as in step 5 of reaction sequence 3.
(6) 2-Polyprenyl-6-methoxyphenol => 2-Methoxy-6-all-trans-polyprenyl-1,4-benzoquinol. 2-Polyprenyl-6-methoxyphenol + Prephenate + Acceptor <=> 2-Methoxy-6-all-trans-polyprenyl-1,4-benzoquinol + Phenylpyruvate + CO2 + Reduced acceptor (R13440, EC 1.97.1.15). Catalysed by 2-(all-trans-polyprenyl)phenol 6-hydroxylase (prephenate) UbiU: HLG70_09060; 2-(all-trans-polyprenyl)phenol 6-hydroxylase (prephenate) UbiV: HLG70_09055.
(7) 2-Methoxy-6-all-trans-polyprenyl-1,4-benzoquinol => 5-Methoxy-2-methyl-3-(all-trans-polyprenyl)benzene-1,4-diol. Reaction R09737 (ubiE), as in step 7 of reaction sequence 3.
(8) 5-Methoxy-2-methyl-3-(all-trans-polyprenyl)benzene-1,4-diol => 3-Demethylubiquinol. 5-Methoxy-2-methyl-3-(all-trans-polyprenyl)benzene-1,4-diol + Prephenate + Acceptor <=> 3-Demethylubiquinol + Phenylpyruvate + CO2 + Reduced acceptor (R13441, EC 1.97.1.15). Catalysed by 2-(all-trans-polyprenyl)phenol 6-hydroxylase (prephenate) UbiU: HLG70_09060; 2-(all-trans-polyprenyl)phenol 6-hydroxylase (prephenate) UbiV: HLG70_09055.
(9) 3-Demethylubiquinol => Ubiquinol. Reaction R12657 (ubiG), as in step 9 of reaction sequence 3.

Reaction sequence 6
(1) UMP <=> UDP. ATP + UMP <=> ADP + UDP (R00158, EC 2.7.4.22). Catalysed by uridylate kinase: pyrH (HLG70_09985).
(2) UDP <=> UTP. ATP + UDP <=> ADP + UTP (R00156, EC 2.7.4.6). Catalysed by nucleoside-diphosphate kinase: ndk (HLG70_12585).
(3) UTP => CTP. ATP + UTP + Ammonia <=> ADP + Orthophosphate + CTP (R00571, EC 6.3.4.2). Catalysed by CTP synthase: HLG70_14835. Alternatively: ATP + UTP + L-Glutamine + H2O <=> ADP + Orthophosphate + CTP + L-Glutamate (R00573, EC 6.3.4.2). Catalysed by CTP synthase: HLG70_14835.
(4) CTP <=> CDP. ATP + CDP <=> ADP + CTP (R00570, EC 2.7.4.6). Catalysed by nucleoside-diphosphate kinase: ndk.

Reaction sequence 7
(1) Pantothenate => D-4'-Phosphopantothenate. ATP + Pantothenate <=> ADP + D-4'-Phosphopantothenate (R03018, EC 2.7.1.33). Catalysed by type III pantothenate kinase: HLG70_22465.
(2) D-4'-Phosphopantothenate => (R)-4'-Phosphopantothenoyl-L-cysteine. CTP + D-4'-Phosphopantothenate + L-Cysteine <=> CMP + Diphosphate + (R)-4'-Phosphopantothenoyl-L-cysteine (R04231, EC 6.3.2.5). Catalysed by phosphopantothenoylcysteine decarboxylase / phosphopantothenate---cysteine ligase: coaBC (HLG70_03490).
(3) (R)-4'-Phosphopantothenoyl-L-cysteine => Pantetheine 4'-phosphate. (R)-4'-Phosphopantothenoyl-L-cysteine <=> Pantetheine 4'-phosphate + CO2 (R03269, EC 4.1.1.36). Catalysed by phosphopantothenoylcysteine decarboxylase / phosphopantothenate---cysteine ligase: coaBC.
(4) Pantetheine 4'-phosphate => Dephospho-CoA. ATP + Pantetheine 4'-phosphate <=> Diphosphate + Dephospho-CoA (R03035, EC 2.7.7.3). Catalysed by pantetheine-phosphate adenylyltransferase: coaD (HLG70_26160).
(5) Dephospho-CoA => CoA. ATP + Dephospho-CoA <=> ADP + CoA (R00130, EC 2.7.1.24). Catalysed by dephospho-CoA kinase: coaE (HLG70_19335).

Reaction sequence 8
(1) Pimeloyl-[acyl-carrier protein] => 8-Amino-7-oxononanoate. Pimeloyl-[acyl-carrier protein] + L-Alanine <=> 8-Amino-7-oxononanoate + Acyl-carrier protein + CO2 (R10124, EC 2.3.1.47). Catalysed by 8-amino-7-oxononanoate synthase: HLG70_02335.
(2) New starting compound: Pimeloyl-CoA => 8-Amino-7-oxononanoate. Pimeloyl-CoA + L-Alanine <=> 8-Amino-7-oxononanoate + CoA + CO2 (R03210, EC 2.3.1.47). Catalysed by 8-amino-7-oxononanoate synthase: HLG70_02335.
(3) 8-Amino-7-oxononanoate => 7,8-Diaminononanoate. S-Adenosyl-L-methionine + 8-Amino-7-oxononanoate <=> S-Adenosyl-4-methylthio-2-oxobutanoate + 7,8-Diaminononanoate (R03231, EC 2.6.1.62). Catalysed by adenosylmethionine---8-amino-7-oxononanoate aminotransferase: HLG70_02340.
(4) 7,8-Diaminononanoate => Dethiobiotin. ATP + 7,8-Diaminononanoate + CO2 <=> ADP + Orthophosphate + Dethiobiotin (R03182, EC 6.3.3.3). Catalysed by dethiobiotin synthetase: bioD (HLG70_02325).
(5) Dethiobiotin => Biotin. Dethiobiotin + Sulfur donor + 2 S-Adenosyl-L-methionine + 2 e- + 2 H+ <=> Biotin + 2 L-Methionine + 2 5'-Deoxyadenosine (R01078, EC 2.8.1.6). Catalysed by biotin synthase: bioB (HLG70_27995).

Reaction sequence 9
(1) GTP => (8S)-3',8-Cyclo-7,8-dihydroguanosine 5'-triphosphate. GTP + S-Adenosyl-L-methionine + Reduced acceptor <=> (8S)-3',8-Cyclo-7,8-dihydroguanosine 5'-triphosphate + 5'-Deoxyadenosine + L-Methionine + Acceptor (R09394, EC 4.1.99.22). Catalysed by GTP 3',8-cyclase: moaA (HLG70_07555), moaA (HLG70_09085), moaA (HLG70_27930).
(2) (8S)-3',8-Cyclo-7,8-dihydroguanosine 5'-triphosphate => Precursor Z. (8S)-3',8-Cyclo-7,8-dihydroguanosine 5'-triphosphate + H2O <=> Precursor Z + Diphosphate (R11372, EC 4.6.1.17). Catalysed by cyclic pyranopterin monophosphate synthase: moaC (HLG70_27960).
(3) Precursor Z => Molybdopterin. Precursor Z + 2 Thiocarboxy-[sulfur-carrier protein] <=> Molybdopterin + 2 Sulfur-carrier protein (R09395, EC 2.8.1.12). Catalysed by molybdopterin synthase catalytic subunit: HLG70_27950.
(4) Molybdopterin => Adenylated molybdopterin. ATP + Molybdopterin <=> Diphosphate + Adenylated molybdopterin (R09726, EC 2.7.7.75). Catalysed by molybdopterin adenylyltransferase: moaB (HLG70_27945); molybdopterin adenylyltransferase: mog (HLG70_28325).
(5) Adenylated molybdopterin => Molybdoenzyme molybdenum cofactor. Adenylated molybdopterin + Molybdate <=> Molybdoenzyme molybdenum cofactor + AMP + H2O (R09735, EC 2.10.1.1). Catalysed by molybdopterin molybdotransferase: HLG70_27940.

Reaction sequence 10
(1) IMP => N6-(1,2-Dicarboxyethyl)-AMP. GTP + IMP + L-Aspartate <=> GDP + Orthophosphate + N6-(1,2-Dicarboxyethyl)-AMP (R01135, EC 6.3.4.4). Catalysed by adenylosuccinate synthase: HLG70_12515.
(2) N6-(1,2-Dicarboxyethyl)-AMP => AMP. N6-(1,2-Dicarboxyethyl)-AMP <=> Fumarate + AMP (R01083, EC 4.3.2.2). Catalysed by adenylosuccinate lyase: purB (HLG70_13470).
(3) AMP => ADP. ATP + AMP <=> 2 ADP (R00127, EC 2.7.4.3). Catalysed by adenylate kinase: adk (HLG70_03235).
(4) ADP => ATP. ATP + NDP <=> ADP + Nucleoside triphosphate (R00331, EC 2.7.4.6). Catalysed by nucleoside-diphosphate kinase: ndk.

Reaction sequence 11
(1) Octanoyl-[acp] => [Lipoyl-carrier protein E2]-N6-octanoyl-L-lysine. Octanoyl-[acp] + Lipoyl-carrier protein E2 <=> [Lipoyl-carrier protein E2]-N6-octanoyl-L-lysine + Acyl-carrier protein (R12427, EC 2.3.1.181). Catalysed by lipoyl(octanoyl) transferase: lipB (HLG70_22515).
(2) [Lipoyl-carrier protein E2]-N6-octanoyl-L-lysine => Enzyme N6-(dihydrolipoyl)lysine. [Lipoyl-carrier protein E2]-N6-octanoyl-L-lysine + [Fe-S] cluster scaffold protein carrying a [4Fe-4S]2+ cluster + 2 S-Adenosyl-L-methionine + 2 Reduced [2Fe-2S] ferredoxin + 8 H+ <=> Enzyme N6-(dihydrolipoyl)lysine + [Fe-S] cluster scaffold protein + 2 Hydrogen sulfide + 4 Fe2+ + 2 L-Methionine + 2 5'-Deoxyadenosine + 2 Oxidized [2Fe-2S] ferredoxin (R12423, EC 2.8.1.8). Catalysed by lipoyl synthase: lipA (HLG70_22530).
(3) From the substrate of step 1: Octanoyl-[acp] => [Glycine cleavage system H]-N6-octanoyl-L-lysine. Octanoyl-[acp] + Glycine cleavage system H <=> [Glycine cleavage system H]-N6-octanoyl-L-lysine + Acyl-carrier protein (R12428, EC 2.3.1.181). Catalysed by lipoyl(octanoyl) transferase: lipB.
(4) [Glycine cleavage system H]-N6-octanoyl-L-lysine => Dihydrolipoylprotein. [Glycine cleavage system H]-N6-octanoyl-L-lysine + [Fe-S] cluster scaffold protein carrying a [4Fe-4S]2+ cluster + 2 S-Adenosyl-L-methionine + 2 Reduced [2Fe-2S] ferredoxin + 8 H+ <=> Dihydrolipoylprotein + [Fe-S] cluster scaffold protein + 2 Hydrogen sulfide + 4 Fe2+ + 2 L-Methionine + 2 5'-Deoxyadenosine + 2 Oxidized [2Fe-2S] ferredoxin (R12424, EC 2.8.1.8). Catalysed by lipoyl synthase: lipA.

Reaction sequence 12
(1) L-Glutamate => gamma-L-Glutamyl-L-cysteine. ATP + L-Glutamate + L-Cysteine <=> ADP + Orthophosphate + gamma-L-Glutamyl-L-cysteine (R00894, EC 6.3.2.2). Catalysed by glutamate---cysteine ligase: HLG70_19640.
(2) gamma-L-Glutamyl-L-cysteine => Glutathione. ATP + gamma-L-Glutamyl-L-cysteine + Glycine <=> ADP + Orthophosphate + Glutathione (R00497, EC 6.3.2.3). Catalysed by glutathione synthase: gshB (HLG70_12075).

Reaction sequence 13 (genes listed for only part of it)
(1) GTP => 2,5-Diamino-6-(5-phospho-D-ribosylamino)pyrimidin-4(3H)-one. GTP + 4 H2O <=> Formate + 2,5-Diamino-6-(5-phospho-D-ribosylamino)pyrimidin-4(3H)-one + 2 Orthophosphate (R00425, EC 3.5.4.25). Catalysed by 3,4-dihydroxy 2-butanone 4-phosphate synthase / GTP cyclohydrolase II: ribB (HLG70_26210).
(2) 2,5-Diamino-6-(5-phospho-D-ribosylamino)pyrimidin-4(3H)-one => 5-Amino-6-(5'-phosphoribosylamino)uracil. 2,5-Diamino-6-(5-phospho-D-ribosylamino)pyrimidin-4(3H)-one + H2O <=> 5-Amino-6-(5'-phosphoribosylamino)uracil + Ammonia (R03459, EC 3.5.4.26). Catalysed by diaminohydroxyphosphoribosylaminopyrimidine deaminase / 5-amino-6-(5-phosphoribosylamino)uracil reductase: ribD (HLG70_18715).
(3) 5-Amino-6-(5'-phosphoribosylamino)uracil => 5-Amino-6-(5'-phospho-D-ribitylamino)uracil. 5-Amino-6-(5'-phospho-D-ribitylamino)uracil + NADP+ <=> 5-Amino-6-(5'-phosphoribosylamino)uracil + NADPH + H+ (R03458, EC 1.1.1.193). Catalysed by diaminohydroxyphosphoribosylaminopyrimidine deaminase / 5-amino-6-(5-phosphoribosylamino)uracil reductase: ribD.
(4) 5-Amino-6-(5'-phospho-D-ribitylamino)uracil => 5-Amino-6-(1-D-ribitylamino)uracil. Reaction R07280. No gene is listed for this step.
(5) New starting compound: D-Ribulose 5-phosphate => L-3,4-Dihydroxybutan-2-one 4-phosphate. D-Ribulose 5-phosphate <=> L-3,4-Dihydroxybutan-2-one 4-phosphate + Formate (R07281, EC 4.1.99.12). Catalysed by 3,4-dihydroxy 2-butanone 4-phosphate synthase: HLG70_21425; 3,4-dihydroxy 2-butanone 4-phosphate synthase / GTP cyclohydrolase II: ribB.
(6) 5-Amino-6-(1-D-ribitylamino)uracil + L-3,4-Dihydroxybutan-2-one 4-phosphate => 6,7-Dimethyl-8-(D-ribityl)lumazine. 5-Amino-6-(1-D-ribitylamino)uracil + L-3,4-Dihydroxybutan-2-one 4-phosphate <=> 6,7-Dimethyl-8-(D-ribityl)lumazine + 2 H2O + Orthophosphate (R04457, EC 2.5.1.78). Catalysed by 6,7-dimethyl-8-ribityllumazine synthase: HLG70_26215.

This pathway is Biosynthesis of cofactors - Achromobacter deleyi.
KEGG pathway ady01240
Class: Pathway map
